Nucleotide metabolism - Methylobacterium sp. XJLW
KEGG pathway metx01232
Organism: Methylobacterium sp. XJLW (Prokaryotes > Bacteria > Alphaproteobacteria > Methylobacterium)
Derived from the reference map by orthology, which does not show that the pathway is active here.
Only part of this genome's gene assignments is listed here.
Class: Pathway map

## Adenine ribonucleotide biosynthesis, IMP => ADP,ATP (module M00049, complete in this genome)
(1) IMP => N6-(1,2-Dicarboxyethyl)-AMP. Reaction R01135.
(2) N6-(1,2-Dicarboxyethyl)-AMP => AMP. N6-(1,2-Dicarboxyethyl)-AMP <=> Fumarate + AMP (R01083, EC 4.3.2.2). Catalysed by adenylosuccinate lyase: A3862_02505.
(3) AMP <=> ADP. ATP + AMP <=> 2 ADP (R00127, EC 2.7.4.3). Catalysed by adenylate kinase: A3862_19810.
(4) ADP <=> ATP. Reaction R00331.

## Guanine ribonucleotide biosynthesis, IMP => GDP,GTP (module M00050, partly present)
(1) IMP => Xanthosine 5'-phosphate. Reaction R01130.
(2) Xanthosine 5'-phosphate => GMP. ATP + Xanthosine 5'-phosphate + Ammonia <=> AMP + Diphosphate + GMP (R01230, EC 6.3.5.2). Catalysed by GMP synthase (glutamine-hydrolysing): A3862_05960. Alternatively: ATP + Xanthosine 5'-phosphate + L-Glutamine + H2O <=> AMP + Diphosphate + GMP + L-Glutamate (R01231, EC 6.3.5.2). Catalysed by GMP synthase (glutamine-hydrolysing): A3862_05960.
(3) GMP <=> GDP. ATP + GMP <=> ADP + GDP (R00332, EC 2.7.4.8). Catalysed by guanylate kinase: A3862_12890.
(4) GDP <=> GTP. Reaction R00330.

## Further reactions
- dTMP => dTDP. ATP + dTMP <=> ADP + dTDP (R02094, EC 2.7.4.9). Catalysed by dTMP kinase: A3862_23330.
- IMP => Inosine. IMP + H2O <=> Inosine + Orthophosphate (R01126, EC 3.1.3.5). Catalysed by 5'/3'-nucleotidase: A3862_19385.
- AMP => Adenosine. AMP + H2O <=> Adenosine + Orthophosphate (R00183, EC 3.1.3.5). Catalysed by 5'/3'-nucleotidase: A3862_19385.
- Hypoxanthine => Xanthine. Hypoxanthine + NAD+ + H2O <=> Xanthine + NADH + H+ (R01768, EC 1.17.1.4). Catalysed by xanthine dehydrogenase YagR molybdenum-binding subunit: A3862_10075; xanthine dehydrogenase YagS FAD-binding subunit: A3862_03370, A3862_08985, A3862_15545; xanthine dehydrogenase YagT iron-sulfur-binding subunit: A3862_03365, A3862_08990, A3862_15550, A3862_23200.
- UMP <=> UDP. ATP + UMP <=> ADP + UDP (R00158, EC 2.7.4.22). Catalysed by uridylate kinase: A3862_14220.
- GMP => Guanosine. GMP + H2O <=> Guanosine + Orthophosphate (R01227, EC 3.1.3.5). Catalysed by 5'/3'-nucleotidase: A3862_19385.
- Adenine => Hypoxanthine. Adenine + H2O <=> Hypoxanthine + Ammonia (R01244, EC 3.5.4.2). Catalysed by adenine deaminase: A3862_17550.
- dGTP => Deoxyguanosine. dGTP + H2O <=> Deoxyguanosine + Triphosphate (R01856, EC 3.1.5.1). Catalysed by dGTPase: A3862_17920.
- dGMP => Deoxyguanosine. dGMP + H2O <=> Deoxyguanosine + Orthophosphate (R01968, EC 3.1.3.5, 3.1.3.89). Catalysed by 5'/3'-nucleotidase: A3862_19385; 5'-nucleotidase: A3862_11465.
- dGMP <=> dGDP. ATP + dGMP <=> ADP + dGDP (R02090, EC 2.7.4.8). Catalysed by guanylate kinase: A3862_12890.
- UMP => Uridine. UMP + H2O <=> Uridine + Orthophosphate (R00963, EC 3.1.3.5). Catalysed by 5'/3'-nucleotidase: A3862_19385.
- CMP => Cytidine. CMP + H2O <=> Cytidine + Orthophosphate (R00511, EC 3.1.3.5). Catalysed by 5'/3'-nucleotidase: A3862_19385.
- Cytidine => Uridine. Cytidine + H2O <=> Uridine + Ammonia (R01878, EC 3.5.4.5). Catalysed by cytidine deaminase: A3862_11815.
- dUMP => dUDP. ATP + dUMP <=> ADP + dUDP (R02098, EC 2.7.4.9). Catalysed by dTMP kinase: A3862_23330.
- dUMP => Deoxyuridine. dUMP + H2O <=> Deoxyuridine + Orthophosphate (R02102, EC 3.1.3.5, 3.1.3.89). Catalysed by 5'/3'-nucleotidase: A3862_19385; 5'-nucleotidase: A3862_11465.
- dCMP => Deoxycytidine. dCMP + H2O <=> Deoxycytidine + Orthophosphate (R01664, EC 3.1.3.5, 3.1.3.89). Catalysed by 5'/3'-nucleotidase: A3862_19385; 5'-nucleotidase: A3862_11465.
- Deoxycytidine => Deoxyuridine. Deoxycytidine + H2O <=> Deoxyuridine + Ammonia (R02485, EC 3.5.4.5). Catalysed by cytidine deaminase: A3862_11815.
- dTMP => Thymidine. dTMP + H2O <=> Thymidine + Orthophosphate (R01569, EC 3.1.3.5, 3.1.3.89). Catalysed by 5'/3'-nucleotidase: A3862_19385; 5'-nucleotidase: A3862_11465.
- Thymidine <=> Thymine. Thymidine + Orthophosphate <=> Thymine + 2-Deoxy-D-ribose 1-phosphate (R01570, EC 2.4.2.4). Catalysed by thymidine phosphorylase: A3862_11830.
- Xanthosine 5'-phosphate => Xanthosine. Xanthosine 5'-phosphate + H2O <=> Xanthosine + Orthophosphate (R02719, EC 3.1.3.5). Catalysed by 5'/3'-nucleotidase: A3862_19385.
- 2'-Deoxyinosine 5'-phosphate => Deoxyinosine. 2'-Deoxyinosine 5'-phosphate + H2O <=> Deoxyinosine + Orthophosphate (R12958, EC 3.1.3.5, 3.1.3.89). Catalysed by 5'/3'-nucleotidase: A3862_19385; 5'-nucleotidase: A3862_11465.
- dAMP <=> dADP. ATP + dAMP <=> ADP + dADP (R01547, EC 2.7.4.3). Catalysed by adenylate kinase: A3862_19810.
- dAMP => Deoxyadenosine. dAMP + H2O <=> Deoxyadenosine + Orthophosphate (R02088, EC 3.1.3.5, 3.1.3.89). Catalysed by 5'/3'-nucleotidase: A3862_19385; 5'-nucleotidase: A3862_11465.

## Modules complete in this genome
- Adenine ribonucleotide biosynthesis, IMP => ADP,ATP (M00049)
